# Cardiolipin Biosynthesis CL(18:2(9Z,12Z)/18:3(9Z,12Z,15Z)/20:0/22:0) (SMP0099762, PW100785)

Organism: Drosophila melanogaster
Category: Metabolic

## Summary
Cardiolipin (CL) is an important component of the inner mitochondrial membrane where it constitutes about 20% of the total lipid composition. It is essential for the optimal function of numerous enzymes that are involved in mitochondrial energy metabolism (Wikipedia). Cardiolipin biosynthesis occurs mainly in the mitochondria, but there also exists an alternative synthesis route for CDP-diacylglycerol that takes place in the endoplasmic reticulum. This second route may supplement this pathway. All membrane-localized enzymes are coloured dark green in the image. First, dihydroxyacetone phosphate (or glycerone phosphate) from glycolysis is used by the cytosolic enzyme glycerol-3-phosphate dehydrogenase [NAD(+)] to synthesize sn-glycerol 3-phosphate. Second, the mitochondrial outer membrane enzyme glycerol-3-phosphate acyltransferase esterifies an acyl-group to the sn-1 position of sn-glycerol 3-phosphate to form 1-acyl-sn-glycerol 3-phosphate (lysophosphatidic acid or LPA). Third, the enzyme 1-acyl-sn-glycerol-3-phosphate acyltransferase converts LPA into phosphatidic acid (PA or 1,2-diacyl-sn-glycerol 3-phosphate) by esterifying an acyl-group to the sn-2 position of the glycerol backbone. PA is then transferred to the inner mitochondrial membrane to continue cardiolipin synthesis. Fourth, magnesium-dependent phosphatidate cytidylyltransferase catalyzes the conversion of PA into CDP-diacylglycerol. Fifth, CDP-diacylglycerol--glycerol-3-phosphate 3-phosphatidyltransferase synthesizes phosphatidylglycerophosphate (PGP). Sixth, phosphatidylglycerophosphatase and protein-tyrosine phosphatase dephosphorylates PGP to form phosphatidylglycerol (PG). Last, cardiolipin synthase catalyzes the synthesis of cardiolipin by transferring a phosphatidyl group from a second CDP-diacylglycerol to PG. It requires a divalent metal cation cofactor.

## Proteins
Phosphatidate cytidylyltransferase (CdsA-RA, B6IDT4); BcDNA.GH07066 (mino, Q9Y137); 1-acyl-sn-glycerol-3-phosphate acyltransferase (Agpat1, Q9VYJ4); Glycerol-3-phosphate dehydrogenase [NAD(+)], cytoplasmic (Gpdh, Q9VML0); CDP-diacylglycerol--glycerol-3-phosphate 3-phosphatidyltransferase (PL D, Q9VE36); Phosphatidylglycerophosphatase and protein-tyrosine phosphatase 1 (PTPMT1, Q9VCI6); Probable cardiolipin synthase (CMP-forming) (CLS, Q9VBN4)

## Metabolites
CDP-DG(18:2(9Z,12Z)/18:3(9Z,12Z,15Z)); CDP-DG(20:0/22:0); CL(18:2(9Z,12Z)/18:3(9Z,12Z,15Z)/20:0/22:0); Coenzyme A; Cytidine monophosphate; Cytidine triphosphate; Dihydroxyacetone phosphate; Glycerol 3-phosphate; Hydrogen Ion; LPA(18:2(9Z,12Z)/0:0); Linoleoyl-CoA; NAD; NADH; PA(18:2(9Z,12Z)/18:3(9Z,12Z,15Z)); PG(18:2(9Z,12Z)/18:3(9Z,12Z,15Z)); PGP(18:2(9Z,12Z)/18:3(9Z,12Z,15Z)); Phosphate; Pyrophosphate; Water; alpha-Linolenoyl-CoA

## Reactions and transport
1. NADH + Dihydroxyacetone phosphate + Hydrogen Ion => NAD + Glycerol 3-phosphate; enzyme: Glycerol-3-phosphate dehydrogenase [NAD(+)], cytoplasmic (Gpdh)
2. Linoleoyl-CoA + Glycerol 3-phosphate => Coenzyme A + LPA(18:2(9Z,12Z)/0:0); enzyme: BcDNA.GH07066 (mino)
3. alpha-Linolenoyl-CoA + LPA(18:2(9Z,12Z)/0:0) => PA(18:2(9Z,12Z)/18:3(9Z,12Z,15Z)) + Coenzyme A; enzyme: 1-acyl-sn-glycerol-3-phosphate acyltransferase (Agpat1)
4. Transport: PA(18:2(9Z,12Z)/18:3(9Z,12Z,15Z)) [Mitochondrial Outer Membrane] => PA(18:2(9Z,12Z)/18:3(9Z,12Z,15Z)) [Mitochondrial Inner Membrane]
5. PA(18:2(9Z,12Z)/18:3(9Z,12Z,15Z)) + Cytidine triphosphate => CDP-DG(18:2(9Z,12Z)/18:3(9Z,12Z,15Z)) + Pyrophosphate; enzyme: Phosphatidate cytidylyltransferase (CdsA-RA); EC 2.7.7.41
6. CDP-DG(18:2(9Z,12Z)/18:3(9Z,12Z,15Z)) + Glycerol 3-phosphate => Cytidine monophosphate + PGP(18:2(9Z,12Z)/18:3(9Z,12Z,15Z)); enzyme: CDP-diacylglycerol--glycerol-3-phosphate 3-phosphatidyltransferase (PL D); EC 2.7.8.5
7. Water + PGP(18:2(9Z,12Z)/18:3(9Z,12Z,15Z)) => PG(18:2(9Z,12Z)/18:3(9Z,12Z,15Z)) + Phosphate; enzyme: Phosphatidylglycerophosphatase and protein-tyrosine phosphatase 1 (PTPMT1)
8. PG(18:2(9Z,12Z)/18:3(9Z,12Z,15Z)) + CDP-DG(20:0/22:0) => Cytidine monophosphate + CL(18:2(9Z,12Z)/18:3(9Z,12Z,15Z)/20:0/22:0); enzyme: Probable cardiolipin synthase (CMP-forming) (CLS)

## Linked pathways
Glycolysis via Dihydroxyacetone phosphate